Cationic antimicrobial peptide (CAMP) resistance - Bradyrhizobium genosp. A
KEGG pathway bgea01503
Organism: Bradyrhizobium genosp. A (Prokaryotes > Bacteria > Alphaproteobacteria > Bradyrhizobium)
The steps and any description are KEGG's general ones. This genome's genes are matched to them by orthology.
Only part of this genome's gene assignments is listed here.
Class: Human Diseases > Drug resistance: antimicrobial

Interactions and regulation (reference wiring, genes placed by orthology):
- Key: -> activation, -| inhibition, => induced expression, =| repressed expression, --- binding, -+- dissociation, ..> indirect effect, -/- lost interaction, ... state change.
- lpxA -> KDO2-lipid A

Genes:
- lpxA (ACP2YP_21625): UDP-N-acetylglucosamine acyltransferase [K00677; EC 2.3.1.129]
- ACP2YP_13115: efflux RND transporter periplasmic adaptor subunit [K03585]
